sorbitol biosynthesis II in an organism or community that the file does not name
Subsystem of ecoli_k12_genome (kshitijtandon/fisabio-gapseq-workshop), a genome-scale metabolic model of an organism or community that the file does not name. It holds 6 reactions and 1 gene.

1. D-Glucono-1,5-lactone lactonohydrolase, EC 3.1.1.17
   H2O + Gluconolactone -> H+ + GLCN  (cytosol)

2. ATP:D-Gluconate 6-phosphotransferase, EC 2.7.1.12
   ATP + GLCN -> H+ + ADP + 6-Phospho-D-gluconate  (cytosol)
   Genes: NP_417894.2

3. L-Arabinono-1,5-lactone lactonohydrolase, EC 3.1.1.17
   H2O + L-Arabinono-1,5-lactone -> H+ + L-Arabinonate  (cytosol)

4. L-Gulono-1,4-lactone lactonohydrolase, EC 3.1.1.17
   H2O + L-Gulonolactone <-> H+ + Gulonate  (cytosol)

5. epsilon-Caprolactone lactonohydrolase, EC 3.1.1.17
   H2O + 2-Oxepanone -> H+ + 6-Hydroxyhexanoate  (cytosol)

6. L-Dehydroascorbate lactonohydrolase, EC 3.1.1.17
   H2O + Dehydroascorbate -> 2,3-Dioxo-L-gulonate  (cytosol)